Glycine, serine and threonine metabolism in Arabidopsis thaliana
Subsystem of Model Exported from COBRA Toolbox (emilpaulitz/PCM), a genome-scale metabolic model of Arabidopsis thaliana. It holds 19 reactions and 65 genes.

- Adenosine 5-triphosphate + Aspartate → Adenosine 5-diphosphate + Aspartyl-4-phosphate in the chloroplast. ATP:L-aspartate 4-phosphotransferase (EC 2.7.2.4), encoded by CFC21_043669 or CFC21_043671 or CFC21_054149 or CFC21_065542 or CFC21_075082 or CFC21_077259 or CFC21_080460 or CFC21_080954 or lcl_CM022220.1_prot_KAF7045001.1_4195 or lcl_CM022224.1_prot_KAF7069455.1_6788 or lcl_CM022225.1_prot_KAF7075703.1_6189 or lcl_CM022225.1_prot_KAF7075704.1_6188 or lcl_CM022225.1_prot_KAF7076279.1_6782 or lcl_CM022225.1_prot_KAF7076280.1_6783 or lcl_CM022225.1_prot_KAF7076281.1_6781.
- NADP+ + Orthophosphate + Aspartate 4-semialdehyde ⇌ NADPH + H+, proton + Aspartyl-4-phosphate in the chloroplast. L-Aspartate-4-semialdehyde:NADP+ oxidoreductase (phosphorylating) (EC 1.2.1.11), encoded by CFC21_067765 or CFC21_073636 or CFC21_079605.
- NAD+ + 3-Phosphoglycerate ⇌ NADH + H+, proton + 3-Phosphohydroxypyruvate in the chloroplast. 3-Phospho-D-glycerate:NAD+ 2-oxidoreductase (EC 1.1.1.95), encoded by CFC21_002293 or CFC21_011948 or CFC21_034722 or CFC21_041180 or CFC21_100124 or CFC21_102390 or CFC21_105200 or CFC21_111337 or lcl_CM022214.1_prot_KAF7004313.1_6368.
- NAD+ + Homoserine ⇌ NADH + H+, proton + Aspartate 4-semialdehyde in the chloroplast. L-Homoserine:NAD+ oxidoreductase (EC 1.1.1.3), no gene assigned.
- H2O, water + NAD+ + Betaine aldehyde ⇌ NADH + 2 H+, proton + Betaine in the chloroplast. p-cumic alcohol:NAD+ oxidoreductase (EC 1.2.1.8), encoded by ALDH10A8 [At1g74920]. Imported from aragem model, gpr from Uniprot
- O2, oxygen + 2 H+, proton + 2 Reduced ferredoxin + Choline → 2 H2O, water + 2 Oxidized ferredoxin + Betaine aldehyde in the chloroplast. choline,reduced-ferredoxin:oxygen oxidoreductase (EC 1.14.15.7), encoded by AT4G29890 [At4g29890]. Imported from aragem model, gpr from Uniprot
- H2O, water + O-Phosphoserine → Orthophosphate + Serine in the chloroplast. O-phospho-L-serine phosphohydrolase (EC 3.1.3.3), encoded by CFC21_015839 or CFC21_028546 or CFC21_096692 or CFC21_101693 or CFC21_108102.
- Serine + Indoleglycerol phosphate → H2O, water + L-Tryptophan + 2 H+, proton + Glyceraldehyde 3-phosphate in the chloroplast. L-serine hydro-lyase [adding 1-C-(indol-3-yl)glycerol 3-phosphate; L-tryptophan and glyceraldehyde-3-phosphate-forming] (EC 4.2.1.20), encoded by (TSA1 [At3g54640] and (lcl_CM022229.1_prot_KAF7096140.1_3816 or lcl_CM022230.1_prot_KAF7101929.1_2745 or lcl_CM022231.1_prot_KAF7109211.1_3816)) or (TSA1 [At3g54640] and (lcl_CM022229.1_prot_KAF7096140.1_3816 or lcl_CM022230.1_prot_KAF7101929.1_2745 or lcl_CM022231.1_prot_KAF7109211.1_3816)).
- H2O, water + NADP+ + Betaine aldehyde → NADPH + 2 H+, proton + Betaine in the chloroplast. p-cumic alcohol:NADP+ oxidoreductase (EC 1.2.1.8), encoded by ALDH10A8 [At1g74920]. Imported from aragem model, gpr from Uniprot
- Pyruvate + Serine + H+, proton ⇌ L-Alanine + Hydroxypyruvate in the chloroplast. L-serine:pyruvate aminotransferase (EC 2.6.1.51), encoded by Potri.001G253300 or Potri.009G047700. Evidence and GPR from Uniprot or BRENDA
- NADH + Hydroxypyruvate → NAD+ + Glycerate in the chloroplast. D-glycerate:NAD+ 2-oxidoreductase (EC 1.1.1.26, 1.1.1.29, 1.1.1.81), no gene assigned. Imported from aragem model, gpr from Uniprot
- NADPH + Hydroxypyruvate → NADP+ + Glycerate in the chloroplast. D-glycerate:NADP+ 2-oxidoreductase (EC 1.1.1.79, 1.1.1.81), encoded by GLYR2 [At1g17650]. Imported from aragem model, gpr from Uniprot
- Serine + Homocysteine ⇌ H2O, water + Cystathionine in the chloroplast. L-serine hydro-lyase (adding homocysteine; L-cystathionine-forming) (EC 4.2.1.22), encoded by GRMZM2G569855_T02.CDS or GRMZM2G155323_T02.CDS or GRMZM2G082185_T01.CDS or GRMZM2G569855_T01.CDS or GRMZM2G155323_T01.CDS. Evidence and GPR from Uniprot or BRENDA
- alpha-Ketoglutarate, 2-Oxoglutarate + O-Phosphoserine ⇌ Glutamate + 3-Phosphohydroxypyruvate in the chloroplast. 3-Phosphoserine:2-oxoglutarate aminotransferase (EC 2.6.1.52), encoded by CFC21_051100 or CFC21_058701 or CFC21_062779.
- L-Threonine → Ammonia + 2-Oxobutanoate in the chloroplast. L-threonine ammonia-lyase (2-oxobutanoate-forming) (EC 4.3.1.19), encoded by CFC21_053435 or CFC21_056437 or CFC21_075646.
- 2-Phosphoglycerate ⇌ 3-Phosphoglycerate in the chloroplast. D-phosphoglycerate 2,3-phosphomutase (EC 5.4.2.11, 5.4.2.12), encoded by lcl_CM022226.1_prot_KAF7080334.1_3764 or lcl_CM022226.1_prot_KAF7080339.1_3769 or lcl_CM022227.1_prot_KAF7085798.1_4188 or lcl_CM022228.1_prot_KAF7090964.1_3614.
- Adenosine 5-triphosphate + Homoserine → Adenosine 5-diphosphate + H+, proton + O-Phosphohomoserine in the chloroplast. H-Ser kinase (EC 2.7.1.39), encoded by CFC21_019084 or CFC21_025535 or CFC21_031825 or CFC21_085677 or CFC21_090573 or CFC21_094878 or CFC21_094891.
- NAD+ + Choline → NADH + H+, proton + Betaine aldehyde in the chloroplast. choline dehydrogenase (EC 1.1.1.1), no gene assigned. Imported from aragem model, gpr from Uniprot
- L-Threonine ⇌ Glycine + Acetaldehyde in the chloroplast. L-threonine acetaldehyde-lyase (glycine-forming) (EC 4.1.2.48, 4.1.2.5), encoded by Potri.013G046400 or Potri.019G018500. Evidence and GPR from Uniprot or BRENDA

Genes: CFC21_043669, CFC21_043671, CFC21_054149, CFC21_065542, CFC21_075082, CFC21_077259, CFC21_080460, CFC21_080954, lcl_CM022220.1_prot_KAF7045001.1_4195, lcl_CM022224.1_prot_KAF7069455.1_6788, lcl_CM022225.1_prot_KAF7075703.1_6189, lcl_CM022225.1_prot_KAF7075704.1_6188, lcl_CM022225.1_prot_KAF7076279.1_6782, lcl_CM022225.1_prot_KAF7076280.1_6783, lcl_CM022225.1_prot_KAF7076281.1_6781, CFC21_015839, CFC21_028546, CFC21_096692, CFC21_101693, CFC21_108102, CFC21_053435, CFC21_056437, CFC21_075646, CFC21_002293, CFC21_011948, CFC21_034722, CFC21_041180, CFC21_100124, CFC21_102390, CFC21_105200, CFC21_111337, lcl_CM022214.1_prot_KAF7004313.1_6368, lcl_CM022226.1_prot_KAF7080334.1_3764, lcl_CM022226.1_prot_KAF7080339.1_3769, lcl_CM022227.1_prot_KAF7085798.1_4188, lcl_CM022228.1_prot_KAF7090964.1_3614, CFC21_067765, CFC21_073636, CFC21_079605, TSA1, lcl_CM022229.1_prot_KAF7096140.1_3816, lcl_CM022230.1_prot_KAF7101929.1_2745, lcl_CM022231.1_prot_KAF7109211.1_3816, CFC21_051100, CFC21_058701, CFC21_062779, CFC21_019084, CFC21_025535, CFC21_031825, CFC21_085677, CFC21_090573, CFC21_094878, CFC21_094891, ALDH10A8, GLYR2, AT4G29890, GRMZM2G569855_T02.CDS, GRMZM2G155323_T02.CDS, GRMZM2G082185_T01.CDS, GRMZM2G569855_T01.CDS, GRMZM2G155323_T01.CDS, Potri.001G253300, Potri.009G047700, Potri.013G046400, Potri.019G018500